AGORA2 Shigella sonnei 3233 85: Glycine, serine, alanine, and threonine metabolism
Organism: Shigella sonnei 3233 85
20 reactions and 24 genes.

- L-aspartate + ATP → 4-Phospho-L-aspartate + ADP in the cytosol. aspartate kinase, irreversible, encoded by 766163.3.292.peg or 766163.3.4562.peg or 766163.3.5052.peg.
- L-Aspartate 4-semialdehyde + NADP+ + phosphate ⇌ 4-Phospho-L-aspartate + H+ + NADPH in the cytosol. aspartate-semialdehyde dehydrogenase (EC 1.2.1.11), encoded by 766163.3.2699_2.peg or 766163.3.3973_2.peg.
- Choline + NAD+ → betaine aldehyde + H+ + NADH in the cytosol. choline dehydrogenase (EC 1.1.1.-, 1.1.1.1), encoded by BD79_RS20640.
- betaine aldehyde + H2O + NAD+ → glycine betaine + 2 H+ + NADH in the cytosol. betaine-aldehyde dehydrogenase (EC 1.2.1.8), encoded by BD79_RS20635.
- betaine aldehyde + H2O + NADP+ → glycine betaine + 2 H+ + NADPH in the cytosol. betaine-aldehyde dehydrogenase (EC 1.2.1.8), encoded by BD79_RS20635.
- L-homoserine + NAD+ ⇌ L-Aspartate 4-semialdehyde + H+ + NADH in the cytosol. homoserine dehydrogenase (NADH) (EC 1.1.1.3), encoded by 766163.3.4562_1.peg or 766163.3.5052_1.peg.
- L-homoserine + NADP+ ⇌ L-Aspartate 4-semialdehyde + H+ + NADPH in the cytosol. homoserine dehydrogenase (NADPH) (EC 1.1.1.3), encoded by 766163.3.4562.peg or 766163.3.5052.peg.
- ATP + L-homoserine → ADP + H+ + O-phosphonato-L-homoserine(2-) in the cytosol. homoserine kinase (EC 2.7.1.39), encoded by 766163.3.5053_6.peg.
- H2O + O-phosphonato-L-homoserine(2-) → phosphate + L-threonine in the cytosol. Threonine Synthase (EC 4.2.3.1), encoded by 766163.3.5054.peg.
- L-threonine → Acetaldehyde + Glycine in the cytosol. Threonine aldolase, encoded by 766163.3.930.peg.
- Glycine + H+ + Lipoylprotein → S-Aminomethyldihydrolipoylprotein + CO2 in the cytosol. glycine-cleavage complex (EC 1.4.4.2), encoded by BD79_RS07485.
- S-Aminomethyldihydrolipoylprotein + 5,6,7,8-Tetrahydrofolate → Dihydrolipolprotein + 5,10-Methylenetetrahydrofolate + Ammonium in the cytosol. glycine cleavage complex (EC 2.1.2.10), encoded by BD79_RS07480 and BD79_RS07475.
- Dihydrolipolprotein + NAD+ → H+ + Lipoylprotein + NADH in the cytosol. glycine-cleavage complex (EC 1.8.1.4), encoded by BD79_RS21615 or (BD79_RS07480 and BD79_RS07485) or (unknown gene and BD79_RS07480 and unknown gene).
- L-serine + 5,6,7,8-Tetrahydrofolate ⇌ Glycine + H2O + 5,10-Methylenetetrahydrofolate in the cytosol. Glycine Hydroxymethyltransferase, Reversible (EC 2.1.2.1), encoded by 766163.3.3033.peg.
- Acetyl-CoA + Glycine ⇌ L-2-amino-3-oxobutanoic acid + CoA in the cytosol. glycine C-acetyltransferase (EC 2.3.1.29), encoded by 766163.3.4230_4.peg.
- NAD+ + L-threonine → L-2-amino-3-oxobutanoic acid + H+ + NADH in the cytosol. L-threonine dehydrogenase (EC 1.1.1.103), encoded by 766163.3.4231.peg.
- L-threonine → 2-Oxobutanoate + Ammonium in the cytosol. L-Threonine Deaminase (EC 4.3.1.19), encoded by 766163.3.3654_2.peg or 766163.3.4386_3.peg.
- 3-phosphonatooxypyruvate(3-) + L-glutamate → 2-Oxoglutarate + O-Phospho-L-serine in the cytosol. Phosphoserine Transaminase (EC 2.6.1.52), encoded by 766163.3.982_2.peg.
- H2O + O-Phospho-L-serine → phosphate + L-serine in the cytosol. Phosphoserine Phosphatase (L-Serine) (EC 3.1.3.3), encoded by 766163.3.5035_4.peg.
- D-serine → Ammonium + Pyruvate in the cytosol. d_Serine deaminase (EC 4.3.1.18), encoded by BD79_RS09955.